One subsystem of Generated from BioCyc Pathway/Genome Database (SystemsBioinformatics/pub-data), a genome-scale metabolic model of an organism or community that the file does not name: 19 reactions and 20 genes.
The model file names no subsystems; reactions are grouped by the subsystem or pathway that their identifiers have in BiGG, VMH, KEGG or MetaCyc, so a group may be only a fragment of its pathway.

reaction | equation | compartment | EC | gene rule | PMID
L-tryptophan-tRNATrp ligase (AMP-forming) | L-tryptophan + a tRNATrp + ATP → AMP + an L-tryptophanyl-[tRNATrp] + diphosphate | CCO-CYTOSOL | 6.1.1.2 | BP1143 | -
L-lysine-transfer RNA ligase | a tRNALys + L-lysine + ATP → an L-lysyl-[tRNALys] + AMP + diphosphate | CCO-CYTOSOL | 6.1.1.6 | BP1102 | -
GlnRS | a tRNAGln + L-glutamine + ATP → an L-glutaminyl-[tRNAGln] + AMP + diphosphate | CCO-CYTOSOL | 6.1.1.18 | BP3226 | -
L-tyrosine:tRNATyr ligase (AMP-forming) | a tRNATyr + L-tyrosine + ATP → an L-tyrosyl-[tRNATyr] + AMP + diphosphate | CCO-CYTOSOL | 6.1.1.1 | BP2954 | -
ASPARTATE--TRNA-LIGASE-RXN | tRNAasp + L-aspartate + ATP → an L-aspartyl-[tRNAasp] + AMP + diphosphate | CCO-CYTOSOL | 6.1.1.12 | BP0709 | -
L-phenylalanine:tRNAPhe ligase (AMP-forming) | a tRNAPhe + L-phenylalanine + ATP → an L-phenylalanyl-[tRNAPhe] + AMP + diphosphate | CCO-CYTOSOL | 6.1.1.20 | (BP2573) or (BP2574) | -
L-serine:tRNASer ligase (AMP-forming) | a tRNAser + L-serine + ATP → an L-seryl-[tRNAser] + AMP + diphosphate | CCO-CYTOSOL | 6.1.1.11 | BP2470 | -
L-valine:tRNAVal ligase (AMP-forming) | a tRNAVal + L-valine + ATP → an L-valyl-[tRNAVal] + AMP + diphosphate | CCO-CYTOSOL | 6.1.1.9 | BP2203 | -
HISTIDINE--TRNA-LIGASE-RXN | a tRNAHis + L-histidine + ATP → an L-histidyl-[tRNAHis] + AMP + diphosphate | CCO-CYTOSOL | 6.1.1.21 | BP2198 | -
RXN-16165 | initiator tRNAMet + L-methionine + ATP ⇌ an L-methionyl-[initiator tRNAMet] + AMP + diphosphate | CCO-CYTOSOL | 6.1.1.10 | BP0180 | -
L-methionine:tRNAMet ligase (AMP-forming) | elongator tRNAMet + L-methionine + ATP → an L-methionyl-[elongator tRNAMet] + AMP + diphosphate | CCO-CYTOSOL | 6.1.1.10 | BP0180 | -
L-leucine:tRNALeu ligase (AMP-forming) | a tRNALeu + L-leucine + ATP → an L-leucyl-[tRNALeu] + AMP + diphosphate | CCO-CYTOSOL | 6.1.1.4 | BP2044 | -
ARGININE--TRNA-LIGASE-RXN | a tRNAArg + L-arginine + ATP → an L-arginyl-[tRNAArg] + AMP + diphosphate | CCO-CYTOSOL | 6.1.1.19 | BP0115 | -
GLYCINE--TRNA-LIGASE-RXN | a tRNAGly + glycine + ATP → a glycyl-[tRNAGly] + AMP + diphosphate | CCO-CYTOSOL | 6.1.1.14 | (BP0033) or (BP0034) | -
CYSTEINE--TRNA-LIGASE-RXN | a tRNACys + L-cysteine + ATP → an L-cysteinyl-[tRNACys] + AMP + diphosphate | CCO-CYTOSOL | 6.1.1.16 | BP1908 | -
ALANINE--TRNA-LIGASE-RXN | a tRNAAla + L-alanine + ATP → an L-alanyl-[tRNAAla] + AMP + diphosphate | CCO-CYTOSOL | 6.1.1.7 | BP1836 | -
ISOLEUCINE--TRNA-LIGASE-RXN | a tRNAIle + L-isoleucine + ATP → an L-isoleucyl-[tRNAIle] + AMP + diphosphate | CCO-CYTOSOL | 6.1.1.5 | BP1753 | -
L-threonine:tRNAThr ligase (AMP-forming) | a tRNAThr + L-threonine + ATP → an L-threonyl-[tRNAThr] + AMP + diphosphate | CCO-CYTOSOL | 6.1.1.3 | BP1497 | -
L-proline:tRNAPro ligase (AMP-forming) | a tRNAPro + ATP + L-proline → an L-prolyl-[tRNAPro] + AMP + diphosphate | CCO-CYTOSOL | 6.1.1.15 | BP3348 | -

Subsystem: tRNA charging